One subsystem of AGORA2 Campylobacter jejuni subsp jejuni 04199, a genome-scale metabolic model of Campylobacter jejuni subsp jejuni 04199, version 2.01: 9 reactions and 12 genes.

1. Carbamoyl-Phosphate Synthase (Glutamine-Hydrolysing), EC 6.3.5.5
   2 ATP + L-glutamine + H2O + Bicarbonate -> 2 ADP + Carbamoyl phosphate + L-glutamate + 2 H+ + phosphate  (cytosol)
   Genes: 1111076.3.1050_1.peg or 1111076.3.1067_4.peg
   Rhea 18636; KEGG R00575; MetaNetX MNXR96485

2. aspartate carbamoyltransferase, EC 2.1.3.2
   L-aspartate + Carbamoyl phosphate -> N-Carbamoyl-L-aspartate + H+ + phosphate  (cytosol)
   Genes: 1111076.3.1161_5.peg
   Rhea 20016; KEGG R01397; MetaNetX MNXR96080

3. Dihydroorotase, EC 3.5.2.3
   (S)-dihydroorotate + H2O <-> N-Carbamoyl-L-aspartate + H+  (cytosol)
   Genes: 1111076.3.1747_6.peg
   Rhea 24299; KEGG R01993; MetaNetX MNXR97428

4. CTP Synthase (Glutamine), EC 6.3.4.2
   ATP + L-glutamine + H2O + UTP -> ADP + CTP + L-glutamate + 2 H+ + phosphate  (cytosol)
   Genes: 1111076.3.816_19.peg
   Rhea 26429; KEGG R00573; MetaNetX MNXR96945

5. dihydoorotic acid dehydrogenase (quinone8), EC 1.3.5.2
   (S)-dihydroorotate + Ubiquinone-8 -> Orotate + Ubiquinol-8  (cytosol)
   Genes: 1111076.3.1626_7.peg
   MetaNetX MNXR68704

6. Orotidine-5-phosphate pyrophosphate phosphoribosyltransferase, EC 2.4.2.10
   Orotate + 5-Phospho-alpha-D-ribose 1-diphosphate -> Orotidine 5-phosphate + Diphosphate  (cytosol)
   Genes: 1111076.3.903_13.peg
   MetaNetX MNXR69599

7. Orotidine-5-Phosphate Decarboxylase, EC 4.1.1.23
   H+ + Orotidine 5-phosphate -> CO2 + UMP  (cytosol)
   Genes: 1111076.3.1460_14.peg
   Rhea 11599; KEGG R00965; MetaNetX MNXR102190

8. dihydroorotic acid (menaquinone-8), EC 1.3.5.2
   (S)-dihydroorotate + Menaquinone 8 -> Menaquinol 8 + Orotate  (cytosol)
   Genes: 1111076.3.1626_7.peg
   MetaNetX MNXR26702

9. yUMP synthetase, EC 4.2.1.70
   alpha-D-Ribose 5-phosphate + uracil <-> H2O + Pseudouridine 5-phosphate  (cytosol)
   Genes: (CJMHH5_RS05880 and CJMHH5_RS02590) or (WP_002853086.1 and CJMHH5_RS00125 and unknown genes
   MetaNetX MNXR70083

Subsystem: Pyrimidine synthesis